# Streptomycin biosynthesis - Burkholderia mallei NCTC 10229
KEGG pathway bml00521
Organism: Burkholderia mallei NCTC 10229 (Prokaryotes > Bacteria > Betaproteobacteria > Burkholderia)
The steps and any description are KEGG's general ones. This genome's genes are matched to them by orthology.
Class: Metabolism > Biosynthesis of other secondary metabolites

Streptomycin is an aminocyclitol-aminoglycoside antibiotic produced by Streptomyces griseus. Streptomycin consists of aminocyclitol (streptidine), 6-deoxyhexose (streptose), and N-methyl-L-glucosamine moieties, which are formed by independent biosynthetic pathways. All of the moieties are derived from D-glucose. The streptidine moiety is synthesized via myo-inositol, which is then oxidized at C-1 and transaminated to give scyllo-inosamine. After phosphorylation, the compound is transamidinated by arginine. The same procedure is repeated at the C-3 position. The streptose moiety is made from D-glucose via a dTDP-glucose pathway. The exact biosynthetic route for the N-methyl-L-glucosamine moiety is unknown, though the biosynthetic gene cluster have been proposed.

dTDP-L-Rha biosynthesis, Glc-1P => dTDP-L-Rha (module M00793, complete in this genome):
1. D-Glucose 1-phosphate => dTDP-glucose. dTTP + D-Glucose 1-phosphate <=> Diphosphate + dTDP-glucose (R02328, EC 2.7.7.24). Catalysed by glucose-1-phosphate thymidylyltransferase: rfbA (BMA10229_A2754).
2. dTDP-glucose => dTDP-4-oxo-6-deoxy-D-glucose. dTDP-glucose <=> dTDP-4-oxo-6-deoxy-D-glucose + H2O (R06513, EC 4.2.1.46). Catalysed by dTDP-glucose 4,6-dehydratase: rfbB (BMA10229_A2753).
3. dTDP-4-oxo-6-deoxy-D-glucose <=> dTDP-4-dehydro-beta-L-rhamnose (R06514, EC 5.1.3.13). Catalysed by dTDP-4-dehydrorhamnose 3,5-epimerase: rfbC (BMA10229_A2755).
4. dTDP-4-dehydro-beta-L-rhamnose => dTDP-L-rhamnose. dTDP-L-rhamnose + NADP+ <=> dTDP-4-dehydro-beta-L-rhamnose + NADPH + H+ (R02777, EC 1.1.1.133). Catalysed by dTDP-4-dehydrorhamnose reductase: rfbD (BMA10229_A2756).

Further reactions:
  D-Glucose 1-phosphate <=> D-Glucose 6-phosphate (R08639, EC 5.4.2.2). Catalysed by phosphomannomutase / phosphoglucomutase: BMA10229_A2550.
  1D-myo-Inositol 3-phosphate => myo-Inositol. 1D-myo-Inositol 3-phosphate + H2O <=> myo-Inositol + Orthophosphate (R01187, EC 3.1.3.25). Catalysed by myo-inositol-1(or 4)-monophosphatase: suhB (BMA10229_A3149).
  myo-Inositol => 2,4,6/3,5-Pentahydroxycyclohexanone. myo-Inositol + NAD+ <=> 2,4,6/3,5-Pentahydroxycyclohexanone + NADH + H+ (R01183, EC 1.1.1.18). Catalysed by myo-inositol 2-dehydrogenase / D-chiro-inositol 1-dehydrogenase: BMA10229_A0430, BMA10229_A0431.
  D-Glucose => D-Glucose 6-phosphate. ATP + D-Glucose <=> ADP + D-Glucose 6-phosphate (R00299, EC 2.7.1.2). Catalysed by glucokinase: BMA10229_A2612.

Modules complete in this genome:
  dTDP-L-Rha biosynthesis, Glc-1P => dTDP-L-Rha (M00793)
